One subsystem of Path2Models BMID000000141380, a genome-scale metabolic model of Granulicella tundricola MP5ACTX9: 8 reactions and 14 genes.
The model assigns no subsystems; reactions are grouped by the KEGG pathway of their KEGG reaction, so a group may be only a fragment of its pathway. Arrows are two-way because the pipeline did not curate directions.

reaction | equation | compartment | EC | gene rule | PMID
ATP:D-glucose 6-phosphotransferase | H(+) + beta-D-glucose 6-phosphate(2-) + ADP <-> ATP + D-glucopyranose | intracellular | 2.7.1.1, 2.7.1.2 | AciX9_0439 | -
1D-myo-inositol-3-phosphate lyase (isomerizing) | beta-D-glucose 6-phosphate(2-) <-> 1D-myo-inositol 3-phosphate(2-) | intracellular | 5.5.1.4 | AciX9_1609 | -
1D-myo-Inositol 3-phosphate phosphohydrolase | H2O + 1D-myo-inositol 3-phosphate(2-) <-> myo-inositol + phosphate | intracellular | 3.1.3.25 | AciX9_2629 | -
dTDP-6-deoxy-L-talose:NADP+ 4-oxidoreductase | H(+) + dTDP-4-dehydro-6-deoxy-L-mannose(2-) + NADPH <-> NADP(+) + dTDP-6-deoxy-beta-L-mannose | intracellular | 1.1.1.133, 1.1.1.134 | AciX9_0281 or AciX9_4561 | -
dTDP-4-dehydro-6-deoxy-D-glucose 3,5-epimerase | dTDP-4-dehydro-6-deoxy-L-mannose(2-) <-> dTDP-4-dehydro-6-deoxy-alpha-D-glucose | intracellular | 5.1.3.13 | AciX9_0283 or AciX9_4564 | -
dTDPglucose 4,6-hydro-lyase | H2O + dTDP-4-dehydro-6-deoxy-alpha-D-glucose <-> dTDP-alpha-D-glucose | intracellular | 4.2.1.46 | AciX9_0190 or AciX9_0279 or AciX9_1346 | -
dTTP:alpha-D-glucose-1-phosphate thymidylyltransferase | H(+) + diphosphate(3-) + dTDP-alpha-D-glucose <-> H(+) + dTTP(3-) + alpha-D-glucose 1-phosphate(2-) | intracellular | 2.7.7.24, 2.7.7.33 | AciX9_0280 or AciX9_4562 | -
alpha-D-Glucose 1-phosphate 1,6-phosphomutase | beta-D-glucose 6-phosphate(2-) <-> alpha-D-glucose 1-phosphate(2-) | intracellular | 5.4.2.2, 5.4.2.5 | AciX9_2527 or AciX9_2688 | -

Subsystem: Streptomycin biosynthesis